Pathway: Selenocompound metabolism - Amycolatopsis sp. CA-230715
KEGG pathway amyz00450
Organism: Amycolatopsis sp. CA-230715 (Prokaryotes > Bacteria > Actinomycetota > Amycolatopsis)
Genes are placed on KEGG's reference pathway by orthology. The organism may not use every step.
Only part of this genome's gene assignments is listed here.
Class: Metabolism > Metabolism of other amino acids

Reactions:
L-Selenocysteine => L-Alanine + Hydrogen selenide. L-Selenocysteine + Reduced acceptor <=> Hydrogen selenide + L-Alanine + Acceptor (R03599, EC 4.4.1.16). Catalysed by cysteine desulfurase / selenocysteine lyase: csd_1 (HUW46_06562), csd_2 (HUW46_07873).
Hydrogen selenide => Selenophosphoric acid. ATP + Hydrogen selenide + H2O <=> AMP + Selenophosphoric acid + Orthophosphate (R03595, EC 2.7.9.3). Catalysed by selenide, water dikinase: selD (HUW46_01189).
Selenate => Adenylyl selenate. ATP + Selenate <=> Diphosphate + Adenylyl selenate (R04929, EC 2.7.7.4). Catalysed by bifunctional enzyme CysN/CysC: cysNC_2 (HUW46_07526), cysNC_3 (HUW46_08780); sulfate adenylyltransferase subunit 1: cysNC_1 (HUW46_00748); sulfate adenylyltransferase subunit 2: cysD_1 (HUW46_00747), cysD_2 (HUW46_07525), cysD_3 (HUW46_08779).
L-Selenocysteine => L-Selenocystathionine. O-Phosphorylhomoserine + L-Selenocysteine <=> L-Selenocystathionine + Orthophosphate (R04944, EC 2.5.1.48). Catalysed by cystathionine gamma-synthase: metB_1 (HUW46_03796), metB_2 (HUW46_05544).
Selenohomocysteine => L-Selenomethionine. Selenohomocysteine + 5-Methyltetrahydropteroyltri-L-glutamate <=> L-Selenomethionine + Tetrahydropteroyltri-L-glutamate (R09365, EC 2.1.1.13, 2.1.1.14). Catalysed by 5-methyltetrahydrofolate--homocysteine methyltransferase: metH_1 (HUW46_00165), metH_2 (HUW46_08921); 5-methyltetrahydropteroyltriglutamate--homocysteine methyltransferase: metE (HUW46_07902).
L-Selenomethionine => Methaneselenol. L-Selenomethionine + H2O <=> Methaneselenol + Ammonia + 2-Oxobutanoate (R04770, EC 4.4.1.11). Catalysed by methionine-gamma-lyase: mgl_2 (HUW46_07655).
L-Selenomethionine => Selenomethionyl-tRNA(Met). ATP + L-Selenomethionine + tRNA(Met) <=> AMP + Diphosphate + Selenomethionyl-tRNA(Met) (R04773, EC 6.1.1.10). Catalysed by methionyl-tRNA synthetase: metG (HUW46_05392).
L-Selenocysteine => L-Selenocystathionine. O-Succinyl-L-homoserine + L-Selenocysteine <=> L-Selenocystathionine + Succinate (R04946, EC 2.5.1.48). Catalysed by cystathionine gamma-synthase: metB_1, metB_2.
Selenite => Hydrogen selenide. Hydrogen selenide + 3 NADP+ + 3 H2O <=> Selenite + 3 NADPH + 5 H+ (R03596, EC 1.8.1.9). Catalysed by thioredoxin reductase (NADPH): trxB_1 (HUW46_03911).
Methylselenic acid => Methaneselenol. 2 NADPH + 2 H+ + Methylselenic acid <=> 2 NADP+ + 2 H2O + Methaneselenol (R09372, EC 1.8.1.9). Catalysed by thioredoxin reductase (NADPH): trxB_1.
